Cardiolipin Biosynthesis CL(13:0/i-14:0/a-15:0/i-18:0) (SMP0271954)

Organism: Mus musculus
Category: Metabolite Pathway / Metabolic

Description
Cardiolipin (CL) is an important component of the inner mitochondrial membrane where it constitutes about 20% of the total lipid composition. It is essential for the optimal function of numerous enzymes that are involved in mitochondrial energy metabolism (Wikipedia). Cardiolipin biosynthesis occurs mainly in the mitochondria, but there also exists an alternative synthesis route for CDP-diacylglycerol that takes place in the endoplasmic reticulum. This second route may supplement this pathway. All membrane-localized enzymes are coloured dark green in the image. First, dihydroxyacetone phosphate (or glycerone phosphate) from glycolysis is used by the cytosolic enzyme glycerol-3-phosphate dehydrogenase [NAD(+)] to synthesize sn-glycerol 3-phosphate. Second, the mitochondrial outer membrane enzyme glycerol-3-phosphate acyltransferase esterifies an acyl-group to the sn-1 position of sn-glycerol 3-phosphate to form 1-acyl-sn-glycerol 3-phosphate (lysophosphatidic acid or LPA). Third, the enzyme 1-acyl-sn-glycerol-3-phosphate acyltransferase converts LPA into phosphatidic acid (PA or 1,2-diacyl-sn-glycerol 3-phosphate) by esterifying an acyl-group to the sn-2 position of the glycerol backbone. PA is then transferred to the inner mitochondrial membrane to continue cardiolipin synthesis. Fourth, magnesium-dependent phosphatidate cytidylyltransferase catalyzes the conversion of PA into CDP-diacylglycerol. Fifth, CDP-diacylglycerol--glycerol-3-phosphate 3-phosphatidyltransferase synthesizes phosphatidylglycerophosphate (PGP). Sixth, phosphatidylglycerophosphatase and protein-tyrosine phosphatase dephosphorylates PGP to form phosphatidylglycerol (PG). Last, cardiolipin synthase catalyzes the synthesis of cardiolipin by transferring a phosphatidyl group from a second CDP-diacylglycerol to PG. It requires a divalent metal cation cofactor.

References
PMID 3027100, PMID 3755721, PMID 3015943, PMID 1721057, PMID 16682971, PMID 16141072